Purine metabolism in Cutibacterium acnes
Subsystem of 1747.94 (emmamglass/Bacterial_Pathogens_GENRE_Database), a genome-scale metabolic model of Cutibacterium acnes. It holds 87 reactions and 91 genes.
The model file names no subsystems; reactions are grouped by the subsystem or pathway that their identifiers have in BiGG, VMH, KEGG or MetaCyc, so a group may be only a fragment of its pathway.
Gene identifiers with a prefix, such as fre:Franean1_6440, appear to be sequence matches in KEGG and can belong to other species.

- ATP → PPi + cAMP + H+ in the cytosol. Adenylate Cyclase, Nucleus (EC 4.6.1.1), encoded by fre:Franean1_6440 or lfs:HFV01_24045 or bof:FQV39_14950 or aba:Acid345_2395 or mmic:RN08_1798 or emx:FKV68_21460 or pser:ABRG53_2269 or msl:Msil_1887.
- GTP → cGMP + PPi + H+ in the cytosol. Guanylate Cyclase, Nucleus (EC 4.6.1.1, 4.6.1.2), encoded by fre:Franean1_6440 or lfs:HFV01_24045 or bof:FQV39_14950 or aba:Acid345_2395 or mmic:RN08_1798 or emx:FKV68_21460 or pser:ABRG53_2269 or msl:Msil_1887.
- H2O + GTP → GMP + PPi + 2 H+ in the cytosol. GTP diphosphohydrolase (diphosphate-forming) (EC 3.6.1.19, 3.6.1.8), encoded by pac:PPA1673 or pad:TIIST44_07480 or cst:CLOST_0588.
- H2O + GMP ⇌ Guanosine + Phosphate in the cytosol. 5'-AMP nucleotidase (EC 3.1.3.5), encoded by bana:BARAN1_0251 or cet:B8281_00680 or mprt:ET475_05885 or pad:TIIST44_03175 or bln:Blon_2163 or pac:PPA2097 or aez:C3E78_14010 or orm:HTY61_18995.
- H2O + Guanosine ⇌ Guanine + beta-D-Ribofuranose in the cytosol. Guanosine ribohydrolase (EC 3.2.2.1), encoded by cacn:RN83_10600.
- Guanine + PRPP → PPi + H+ + GMP in the cytosol. Diphosphate 5-Phospho-Alpha-D-Ribosyltransferase (EC 2.4.2.22, 2.4.2.7, 2.4.2.8), encoded by pad:TIIST44_08815 or cpaf:C6V80_01395 or cacn:RN83_01780 or syf:Synpcc7942_2454.
- ATP + H+ + GMP ⇌ ADP + GDP in the cytosol. Guanylate Kinase (EC 2.7.4.8), encoded by pad:TIIST44_08680 or plak:A1s21155_03550.
- H2O + H+ + Guanine → NH3 + XAN in the cytosol. Guanine Deaminase (EC 3.5.4.3), encoded by rru:Rru_A0650.
- XAN + PRPP → PPi + H+ + XMP in the cytosol. Xmp:Pyrophosphate Phosphoribosyltransferase (EC 2.4.2.22, 2.4.2.8), encoded by cpaf:C6V80_01395 or cacn:RN83_01780.
- H2O + XMP → Xanthosine + Phosphate in the cytosol. Xanthosine 5'-Phosphate Phosphohydrolase (EC 3.1.3.5), encoded by bana:BARAN1_0251 or cet:B8281_00680 or mprt:ET475_05885 or pad:TIIST44_03175 or bln:Blon_2163 or pac:PPA2097 or aez:C3E78_14010 or orm:HTY61_18995.
- H2O + Xanthosine ⇌ D-Ribose + XAN in the cytosol. RXN0-363 (EC 3.2.2.1, 3.2.2.8), encoded by cacn:RN83_10600.
- XAN + Ribose 1-phosphate → Phosphate + Xanthosine in the cytosol. Xanthosine:Orthophosphate Ribosyltransferase (EC 2.4.2.-, 2.4.2.1), encoded by pad:TIIST44_01430.
- H2O + NAD + IMP ⇌ NADH + H+ + XMP in the cytosol. IMP dehydrogenase (EC 1.1.1.205), encoded by pac:PPA1767 or pac:PPA1768 or pcn:TIB1ST10_03655.
- ATP + NH3 + XMP → PPi + AMP + 3 H+ + GMP in the cytosol. Gmp Synthetase (EC 6.3.4.1, 6.3.5.2), encoded by pei:H9L10_09705 or pak:HMPREF0675_4821.
- H2O + ATP + L-Glutamine + XMP → PPi + AMP + L-Glutamate + 3 H+ + GMP in the cytosol. GMP synthase (EC 6.3.5.2), encoded by pei:H9L10_09705 or pak:HMPREF0675_4821.
- Guanine + deoxyribose-1-phosphate → Phosphate + Deoxyguanosine in the cytosol. Deoxyguanosine:orthophosphate ribosyltransferase (EC 2.4.2.1, 2.4.2.4), encoded by pad:TIIST44_01430.
- H2O + dGTP ⇌ Deoxyguanosine + H+ + Triphosphate in the cytosol. dGTP triphosphohydrolase (EC 3.1.5.1), encoded by pad:TIIST44_09865.
- Guanine + Ribose 1-phosphate → Phosphate + Guanosine in the cytosol. Purine Nucleoside Phosphorylase (EC 2.4.2.1, 2.4.2.15), encoded by pad:TIIST44_01430.
- H2O + Inosine ⇌ HYXN + beta-D-Ribofuranose in the cytosol. Inosinase (EC 3.2.2.1, 3.2.2.2), encoded by cacn:RN83_10600.
- HYXN + PRPP → PPi + H+ + IMP in the cytosol. Hypoxanthine Phosphoribosyltransferase (EC 2.4.2.8), encoded by cacn:RN83_01780.
- H2O + IMP ⇌ Inosine + Phosphate in the cytosol. 5'-AMP nucleotidase (EC 3.1.3.5, 3.1.3.99), encoded by bana:BARAN1_0251 or cet:B8281_00680 or mprt:ET475_05885 or pad:TIIST44_03175 or bln:Blon_2163 or pac:PPA2097 or aez:C3E78_14010 or orm:HTY61_18995.
- H2O + H+ + Adenosine ⇌ NH3 + Inosine in the cytosol. Adenosine Deaminase (EC 3.5.4.4), encoded by pad:TIIST44_04180.
- GTP + L-Aspartate + IMP → Adenylosuccinate + Phosphate + GDP + 2 H+ in the cytosol. ADENYLOSUCCINATE-SYNTHASE-RXN (EC 6.3.4.4), encoded by pad:TIIST44_02750.
- Adenylosuccinate ⇌ AMP + Fumarate in the cytosol. 6-N-(1,2-dicarboxyethyl)AMP AMP-lyase (EC 4.3.2.2), encoded by pac:PPA1992.
- SAICAR ⇌ Fumarate + AICAR in the cytosol. 6-N-(1,2-Dicarboxyethyl)Amp Amp-Lyase (EC 4.3.2.2), encoded by pac:PPA1992.
- 10-Formyltetrahydrofolate + AICAR ⇌ FAICAR + Tetrahydrofolate in the cytosol. 10-Formyltetrahydrofolate:5'-phosphoribosyl-5-amino-4- (EC 2.1.2.3), encoded by cacn:RN83_09060.
- 10-Formyltetrahydrofolate + GAR ⇌ H+ + Tetrahydrofolate + N-Formyl-GAR in the cytosol. Phosphoribosylglycinamide Formyltransferase (EC 2.1.2.2), encoded by pad:TIIST44_01560.
- H2O + ATP + L-Glutamine + N-Formyl-GAR → ADP + Phosphate + L-Glutamate + H+ + 5'-Phosphoribosylformylglycinamidine in the cytosol. Phosphoribosylformylglycinamidine Synthase (EC 6.3.5.3), encoded by opr:Ocepr_0685.
- 5'-Phosphoribosylformylglycinamidine + ATP ⇌ AIR + ADP + Phosphate + H+ in the cytosol. Phosphoribosylformylglycinamidine Cyclo-Ligase (EC 6.3.3.1), encoded by pad:TIIST44_02625.
- ATP + H2CO3 + AIR → 5-phosphoribosyl-5-carboxyaminoimidazole + ADP + Phosphate + 2 H+ in the cytosol. 5-Amino-1-(5-Phospho-D-Ribosyl)Imidazole:Carbon-Dioxide Ligase (Adp-Forming) (EC 6.3.4.18), encoded by pad:TIIST44_01330.
- FAICAR → H2O + IMP in the cytosol. IMP 1,2-hydrolase (decyclizing) (EC 2.1.2.3, 3.5.4.10), encoded by cacn:RN83_09060.
- HYXN + Ribose 1-phosphate → Phosphate + Inosine in the cytosol. Inosine:Phosphate Alpha-D-Ribosyltransferase (EC 2.4.2.1, 2.4.2.15), encoded by pad:TIIST44_01430.
- HYXN + deoxyribose-1-phosphate → Deoxyinosine + Phosphate in the cytosol. Deoxyinosine:orthophosphate ribosyltransferase (EC 2.4.2.1, 2.4.2.4), encoded by pad:TIIST44_01430.
- H2O + H+ + Deoxyadenosine ⇌ NH3 + Deoxyinosine in the cytosol. Deoxyadenosine Aminohydrolase (EC 3.5.4.4), encoded by pad:TIIST44_04180.
- H2O + Adenosine ⇌ Adenine + beta-D-Ribofuranose in the cytosol. N-Ribosyladenine Ribohydrolase (EC 3.2.2.1, 3.2.2.7), encoded by cacn:RN83_10600.
- Adenine + PRPP → PPi + AMP + H+ in the cytosol. ADENPRIBOSYLTRAN-RXN (EC 2.4.2.7, 2.4.2.8), encoded by pad:TIIST44_08815 or cacn:RN83_01780 or syf:Synpcc7942_2454.
- Phosphate + Adenosine ⇌ Adenine + Ribose 1-phosphate in the cytosol. Purine Nucleoside Phosphorylase (EC 2.4.2.1), encoded by pad:TIIST44_01430.
- Adenine + deoxyribose-1-phosphate → Phosphate + Deoxyadenosine in the cytosol. Deoxyadenosine:orthophosphate ribosyltransferase (EC 2.4.2.1), encoded by pad:TIIST44_01430.
- AMP + H2O → Adenosine + Phosphate in the cytosol. 5'-Nucleotidase (EC 3.1.3.5), encoded by bana:BARAN1_0251 or cet:B8281_00680 or mprt:ET475_05885 or pad:TIIST44_03175 or bln:Blon_2163 or pac:PPA2097 or aez:C3E78_14010 or orm:HTY61_18995.
- dAMP + H2O → Deoxyadenosine + Phosphate in the cytosol. 2'-Deoxyadenosine 5'-monophosphate phosphohydrolase (EC 3.1.3.5), encoded by bana:BARAN1_0251 or cet:B8281_00680 or mprt:ET475_05885 or pad:TIIST44_03175 or bln:Blon_2163 or pac:PPA2097 or aez:C3E78_14010 or orm:HTY61_18995.
- PPi → ATP in the cytosol. AMP polynucleotidylexotransferase (EC 2.7.7.19, 2.7.7.48, 2.7.7.6), encoded by pak:HMPREF0675_4881 or pad:TIIST44_02210 or cacn:RN83_09705 or pad:TIIST44_08675.
- PPi → GTP in the cytosol. Gtp:Rna Guanylyltransferase (Dna-Directed) (EC 2.7.7.48, 2.7.7.6), encoded by pak:HMPREF0675_4881 or pad:TIIST44_02210 or cacn:RN83_09705 or pad:TIIST44_08675.
- PPi → dATP in the cytosol. Deoxyadenosine 5'-Triphosphate:Dna Deoxynucleotidyltransferase (Dna-Directed) (EC 2.7.7.7), encoded by pad:TIIST44_05710 or cacn:RN83_08960 or sbag:UW38_C0001G0128 or mesp:C1M53_11155 or pad:TIIST44_10170 or rrs:RoseRS_1899 or gen:GM3709_3699 or sfu:Sfum_2789 or pad:TIIST44_08885 or bch:Bcen2424_6832 or pad:TIIST44_04620 or pac:PPA0720 or kbs:EPA93_43445 or pac:PPA0774 or pad:TIIST44_05915.
- Phosphoenolpyruvate + H+ + dADP ⇌ Pyruvate + dATP in the cytosol. dATP:pyruvate 2-O-phosphotransferase (EC 2.7.1.40), encoded by pad:TIIST44_10595.
- GDP + Phosphoenolpyruvate + H+ ⇌ Pyruvate + GTP in the cytosol. GTP:pyruvate 2-O-phosphotransferase (EC 2.7.1.40), encoded by pad:TIIST44_10595.
- Phosphoenolpyruvate + H+ + dGDP ⇌ Pyruvate + dGTP in the cytosol. dATP:pyruvate O2-phosphotransferase (EC 2.7.1.40), encoded by pad:TIIST44_10595.
- dGTP + H2O → dGMP + PPi + 2 H+ in the cytosol. 2'-Deoxyguanosine 5'-triphosphate diphosphohydrolase (EC 3.6.1.-, 3.6.1.19), encoded by pac:PPA1673 or pad:TIIST44_07480 or cst:CLOST_0588.
- H2O + dGMP → Deoxyguanosine + Phosphate in the cytosol. 2'-Deoxyguanosine 5'-monophosphate phosphohydrolase (EC 3.1.3.5), encoded by bana:BARAN1_0251 or cet:B8281_00680 or mprt:ET475_05885 or pad:TIIST44_03175 or bln:Blon_2163 or pac:PPA2097 or aez:C3E78_14010 or orm:HTY61_18995.
- ATP + H+ + dGMP ⇌ ADP + dGDP in the cytosol. Dgmp Phosphotransferase (EC 2.7.4.12, 2.7.4.8), encoded by pad:TIIST44_08680 or plak:A1s21155_03550.
- ATP + dGDP ⇌ ADP + dGTP in the cytosol. Dgdp Phosphotransferase (EC 2.7.4.6), encoded by pac:PPA0823.
- GDP + trdrd ⇌ H2O + dGDP + trdox in the cytosol. 2'-Deoxyguanosine 5'-diphosphate:oxidized-thioredoxin (EC 1.17.4.1), encoded by pac:PPA2122 or cacn:RN83_05490 or pac:PPA2121 or nbv:T478_1341.
- ADP + trdrd ⇌ H2O + dADP + trdox in the cytosol. 2'-Deoxyadenosine 5'-diphosphate:oxidized-thioredoxin (EC 1.17.4.1), encoded by pac:PPA2122 or cacn:RN83_05490 or pac:PPA2121 or nbv:T478_1341.
- ATP + H+ + dAMP ⇌ ADP + dADP in the cytosol. Atp:Damp Phosphotransferase (EC 2.7.4.11, 2.7.4.3), encoded by cacn:RN83_09465.
- ATP + dADP ⇌ ADP + dATP in the cytosol. Dadp Phosphotransferase (EC 2.7.4.6), encoded by pac:PPA0823.
- PPi → dGTP in the cytosol. Deoxyguanosine 5'-Triphosphate:Dna Deoxynucleotidyltransferase (Dna-Directed) (EC 2.7.7.7), encoded by pad:TIIST44_05710 or cacn:RN83_08960 or sbag:UW38_C0001G0128 or mesp:C1M53_11155 or pad:TIIST44_10170 or rrs:RoseRS_1899 or gen:GM3709_3699 or sfu:Sfum_2789 or pad:TIIST44_08885 or bch:Bcen2424_6832 or pad:TIIST44_04620 or pac:PPA0720 or kbs:EPA93_43445 or pac:PPA0774 or pad:TIIST44_05915.
- 5-Amino-4-imidazolecarboxyamide + PRPP → AICAR + PPi + H+ in the cytosol. 1-(5'-Phosphoribosyl)-5-Amino-4-Imidazolecarboxamide:Pyrophosphate Phosphoribosyltransferase (EC 2.4.2.7), encoded by pad:TIIST44_08815 or syf:Synpcc7942_2454.
- APS + PPi → Sulfate + ATP in the cytosol. Sulfate Adenylyltransferase (EC 2.7.7.4), encoded by nio:NITINOP_1277 or aol:S58_11700 or rop:ROP_09870 or dvn:HQ394_03370 or brk:CWS35_01960.
- ATP + APS ⇌ 3-phosphoadenylylsulfate + ADP + H+ in the cytosol. Adenylylsulfate Kinase (EC 2.7.1.25), encoded by nio:NITINOP_1277 or aol:S58_11700 or rop:ROP_09870 or dvn:HQ394_03370 or brk:CWS35_01960.
- ADP + 2 H+ + Carbamoylphosphate → ATP + CO2 + NH3 in the cytosol. ATP:carbamate phosphotransferase (EC 2.7.2.2), encoded by pad:TIIST44_11540.
- 2',3'-Cyclic GMP + H2O ⇌ Gp + H+ in the cytosol. 2',3'-Cyclic GMP 3'-nucleotidohydrolase (EC 3.1.4.16), encoded by dge:Dgeo_0627 or pad:TIIST44_02155.
- H2O + Gp → Phosphate + Guanosine in the cytosol. 3'-nucleotidase (GMP) (EC 3.1.3.6), encoded by dge:Dgeo_0627 or pad:TIIST44_02155.
- 2',3'-Cyclic AMP + H2O ⇌ 3'-AMP + H+ in the cytosol. 2',3'-Cyclic AMP 3'-nucleotidohydrolase (EC 3.1.4.16), encoded by dge:Dgeo_0627 or pad:TIIST44_02155.
- H2O + 3'-AMP → Phosphate + Adenosine in the cytosol. 3'-Adenosine monophosphate phosphohydrolase (EC 3.1.3.6), encoded by dge:Dgeo_0627 or pad:TIIST44_02155.
- 5'-Phosphoribosyl-4-carboxy-5-aminoimidazole → 5-phosphoribosyl-5-carboxyaminoimidazole + H+ in the cytosol. 5-carboxyamino-1-(5-phospho-D-ribosyl)imidazole carboxymutase (EC 5.4.99.18), encoded by pac:PPA1701.
- ATP + GTP ⇌ AMP + 2 H+ + Guanosine 5'-triphosphate,3'-diphosphate in the cytosol. Gtp Diphosphokinase (EC 2.7.6.5), encoded by pad:TIIST44_08805.
- Guanosine 5'-triphosphate,3'-diphosphate + H2O → Guanosine 3',5'-bis(diphosphate) + Phosphate + H+ in the cytosol. Guanosine-5'-Triphosphate,3'-Diphosphate Pyrophosphatase (EC 3.6.1.11, 3.6.1.40), encoded by teh:GKE56_16120 or pad:TIIST44_07505.
- H2O + Guanosine 3',5'-bis(diphosphate) → PPi + GDP in the cytosol. Guanosine-3',5'-bis(diphosphate) 3'-pyrophosphohydrolase (EC 3.1.7.2), encoded by pad:TIIST44_08805.
- H2O + ATP → ADP + Phosphate + H+ in the cytosol. 3.6.4.9-RXN (EC 3.6.1.15, 3.6.1.3, 3.6.1.5), encoded by cacn:RN83_04005 or lfp:Y981_01885 or cacn:RN83_11510 or cdrk:B9W14_13445.
- ATP + AMP + H+ ⇌ 2 ADP in the cytosol. Adenylokinase (EC 2.7.4.3), encoded by cacn:RN83_09465.
- ATP + IDP ⇌ ADP + ITP in the cytosol. ATP:IDP phosphotransferase (EC 2.7.4.6), encoded by pac:PPA0823.
- ITP + H2O → IMP + PPi + 2 H+ in the cytosol. Inosine 5'-triphosphate pyrophosphohydrolase (EC 3.6.1.-, 3.6.1.19, 3.6.1.8), encoded by pac:PPA1673 or pad:TIIST44_07480 or cst:CLOST_0588.
- →. ATP:ADP phosphatransferase, encoded by pac:PPA0823. Closed in the default model.
- ATP + GDP ⇌ ADP + GTP in the cytosol. Gdp Phosphotransferase (EC 2.7.4.6), encoded by pac:PPA0823.
- dIDP + ATP ⇌ dITP + ADP in the cytosol. Atp:Didp Phosphotransferase (EC 2.7.4.6), encoded by pac:PPA0823.
- dITP + H2O → dIMP + PPi + 2 H+ in the cytosol. 2'-Deoxyinosine-5'-triphosphate pyrophosphohydrolase (EC 3.6.1.-, 3.6.1.19), encoded by pac:PPA1673 or pad:TIIST44_07480 or cst:CLOST_0588.
- ADPribose + H2O → AMP + 2 H+ + ribose-5-phosphate in the cytosol. Adp-Ribose Pyrophosphatase (EC 3.6.1.-, 3.6.1.13, 3.6.1.21), encoded by mta:Moth_1504.
- Phosphate → GDP in the cytosol. Polyribonucleotide:Phosphate Guanylyltransferase (EC 2.7.7.8), encoded by pad:TIIST44_00345.
- Phosphate → ADP in the cytosol. Polyribonucleotide:Phosphate Adenylyltransferase (EC 2.7.7.8), encoded by pad:TIIST44_00345.
- XppppX + H2O → H+ + XMP + XTP in the cytosol. P1,P4-Bis(5'-nucleosyl)-tetraphosphate nucleotidohydrolase (EC 3.6.1.17), encoded by tth:TT_C1859.
- XTP + H2O → XMP + PPi + 2 H+ in the cytosol. XTP pyrophosphohydrolase (EC 3.6.1.-, 3.6.1.19, 3.6.1.66), encoded by pac:PPA1673 or pad:TIIST44_07480 or cst:CLOST_0588.
- GppppG + H2O → GTP + H+ + GMP in the cytosol. Bis(5'-Nucleosyl)-Tetraphosphatase (Asymmetrical) (EC 3.6.1.17), encoded by tth:TT_C1859.
- H2O + L-Glutamine + PRPP → PPi + L-Glutamate + H+ + 5-Phosphoribosylamine in the cytosol. Glutamine Ribosylpyrophosphate 5-Phosphate Amidotransferase (EC 2.4.2.14), encoded by pad:TIIST44_02630.
- 5-Phosphoribosylamine + ATP + Glycine → ADP + Phosphate + H+ + GAR in the cytosol. Phosphoribosylglycinamide Synthetase (EC 6.3.4.13), encoded by pad:TIIST44_02745.
- ATP + L-Aspartate + 5'-Phosphoribosyl-4-carboxy-5-aminoimidazole → ADP + Phosphate + 2 H+ + SAICAR in the cytosol. Phosphoribosylaminoimidazole-Succinocarboxamide Synthetase (EC 6.3.2.6), encoded by pra:PALO_01055.
- ATP + APS → Sulfate + H+ + AppppA in the cytosol. APS:ATP adenylyltransferase (EC 2.7.7.53), encoded by pad:TIIST44_09245.
- AppppA + H2O ⇌ ATP + AMP + H+ in the cytosol. P1,P4-Bis(5'-Adenosyl)-Tetraphosphate Adenylohydrolase (EC 3.6.1.17, 3.6.1.61), encoded by tth:TT_C1859.
- ATP + ADP → Phosphate + H+ + AppppA in the cytosol. ADP:ATP adenylyltransferase (EC 2.7.7.53), encoded by pad:TIIST44_09245.